Citrate cycle (TCA cycle) in Liquorilactobacillus aquaticus DSM 21051
Subsystem of Lactobacillus aquaticus DSM 21051 (Tjmoutinho/Lactobacillus), a genome-scale metabolic model of Liquorilactobacillus aquaticus DSM 21051. It holds 8 reactions and 6 genes.
The model file names no subsystems; reactions are grouped by the subsystem or pathway that their identifiers have in BiGG, VMH, KEGG or MetaCyc, so a group may be only a fragment of its pathway.

1. (S)-malate hydro-lyase (fumarate-forming) (rxn00799_c), EC 4.2.1.2
   L-Malate ⇌ H2O + Fumarate  (cytosol)
   Genes: 1423725_._3_._peg_._1947

2. Isocitrate:NADP+ oxidoreductase (decarboxylating) (rxn01387_c), EC 1.1.1.42
   NADP + Isocitrate ⇌ NADPH + H+ + Oxalosuccinate  (cytosol)
   Genes: 1423725_._3_._peg_._497

3. oxalosuccinate carboxy-lyase (2-oxoglutarate-forming) (rxn00199_c), EC 1.1.1.42, 4.1.1.-
   H+ + Oxalosuccinate → CO2 + 2-Oxoglutarate  (cytosol)
   Genes: 1423725_._3_._peg_._497

4. 2-Oxoglutarate:Thiamin diphosphate 2-oxidoreductase(decarboxylating (rxn00441_c), EC 1.2.4.2
   2-Oxoglutarate + TPP + H+ → CO2 + 3-Carboxy-1-hydroxypropyl-ThPP  (cytosol)
   Genes: 1423725_._3_._peg_._1910

5. 3-Carboxy-1-hydroxypropyl-ThPP:lipoamde (rxn02376_c), EC 1.2.4.2
   Lipoamide + 3-Carboxy-1-hydroxypropyl-ThPP ⇌ TPP + S-Succinyldihydrolipoamide  (cytosol)
   Genes: 1423725_._3_._peg_._1910

6. isocitrate hydro-lyase (cis-aconitate-forming) (rxn01388_c), EC 4.2.1.3
   Isocitrate ⇌ H2O + cis-Aconitate  (cytosol)
   Genes: 1423725_._3_._peg_._499

7. citrate hydro-lyase (cis-aconitate-forming) (rxn00974_c), EC 4.2.1.3, 4.2.1.4
   Citrate ⇌ H2O + cis-Aconitate  (cytosol)
   Genes: 1423725_._3_._peg_._499

8. acetyl-CoA:oxaloacetate C-acetyltransferase (thioester-hydrolysing) (rxn00256_c), EC 2.3.3.1, 2.3.3.16, 2.3.3.3
   H2O + Acetyl-CoA + Oxaloacetate → CoA + H+ + Citrate  (cytosol)
   Genes: 1423725_._3_._peg_._498 or 1423725_._3_._peg_._1033